One subsystem of KBase model GCF_000092385.1, a genome-scale metabolic model of Streptomyces bingchenggensis BCW-1: 7 reactions and 12 genes.
The model file names no subsystems; reactions are grouped by the subsystem or pathway that their identifiers have in BiGG, VMH, KEGG or MetaCyc, so a group may be only a fragment of its pathway.

1. 1D-myo-Inositol 1-phosphate phosphohydrolase, EC 3.1.3.25
   H2O + Inositol 1-phosphate => Phosphate + L-Inositol  (cytosol)
   Genes: SBI_RS15970 and SBI_RS28260

2. myo-Inositol-1-phosphate synthase
   Inositol 1-phosphate <=> D-glucose-6-phosphate  (cytosol)
   Genes: SBI_RS14605 and SBI_RS26315

3. 2-Deoxy-5-keto-D-gluconic acid 6-phosphate Dihydroxyacetone phosphate-lyase, EC 4.1.2.29
   DKHP <=> Glycerone-phosphate + 3-Oxopropanoate  (cytosol)
   Genes: SBI_RS03805 and SBI_RS34530

4. 1D-myo-Inositol 4-phosphate phosphohydrolase, EC 3.1.3.25
   H2O + Inositol 4-phosphate => Phosphate + L-Inositol  (cytosol)
   Genes: SBI_RS15970 and SBI_RS28260

5. 2,4,6/3,5-Pentahydroxycyclohexanone hydro-lyase, EC 4.2.1.44
   2-Inosose => H2O + DKDI  (cytosol)
   Genes: SBI_RS03820 and SBI_RS34505 and SBI_RS47710

6. 3D-(3,5/4)-Trihydroxycyclohexane-1,2-dione acylhydrolase (decyclizing), EC 3.7.1.-, 3.7.1.22
   H2O + DKDI => H+ + 5-Deoxy glucuronic acid  (cytosol)
   Genes: SBI_RS34540 and SBI_RS03810

7. 5-Deoxy-glucuranate isomerase, EC 5.3.1.-
   5-Deoxy glucuronic acid <=> DKH  (cytosol)
   Genes: SBI_RS34535

Subsystem: Inositol phosphate metabolism